ATP-driven transport in an organism or community that the file does not name
Subsystem of 2751_or_mb1_mdr_rdr_dp_mb2_lib_bz_fix (JorgeAEP/JorgeEspejel_MasterThesis), a genome-scale metabolic model of an organism or community that the file does not name. It holds 11 reactions and 15 genes.
The model file names no subsystems; reactions are grouped by the subsystem or pathway that their identifiers have in BiGG, VMH, KEGG or MetaCyc, so a group may be only a fragment of its pathway.

1. L-arginine transport via ABC system, EC 3.6.3.21
   L-Arginine [extracellular space] + ATP [cytosol] + H2O [cytosol] → ADP [cytosol] + L-Arginine [cytosol] + H+ [cytosol] + Phosphate [cytosol]
   Genes: MPMADM_04974 or MPMADM_05255 or (MPMADM_01361 and MPMADM_01362 and MPMADM_01363)

2. L-asparagine transport via ABC system
   L-Asparagine [extracellular space] + ATP [cytosol] + H2O [cytosol] → ADP [cytosol] + L-Asparagine [cytosol] + H+ [cytosol] + Phosphate [cytosol]
   Genes: MPMADM_05255

3. Glycine transport via ABC system
   ATP [cytosol] + Glycine [extracellular space] + H2O [cytosol] → ADP [cytosol] + Glycine [cytosol] + H+ [cytosol] + Phosphate [cytosol]
   Genes: MPMADM_05255

4. L-lysine transport via ABC system, EC 3.6.3.21
   ATP [cytosol] + H2O [cytosol] + L-Lysine [extracellular space] → ADP [cytosol] + H+ [cytosol] + L-Lysine [cytosol] + Phosphate [cytosol]
   Genes: MPMADM_05255

5. NAabc
   ATP [cytosol] + H2O [cytosol] + Sodium [extracellular space] → ADP [cytosol] + H+ [cytosol] + Sodium [cytosol] + Phosphate [cytosol]
   Genes: MPMADM_00066 or MPMADM_02612

6. NO3abc
   ATP [cytosol] + H2O [cytosol] + Nitrate [extracellular space] → ADP [cytosol] + H+ [cytosol] + Nitrate [cytosol] + Phosphate [cytosol]
   Genes: MPMADM_00926 or MPMADM_00927 or (MPMADM_04895 and MPMADM_04896 and MPMADM_04897)

7. PHEabc
   ATP [cytosol] + H2O [cytosol] + L-Phenylalanine [extracellular space] → ADP [cytosol] + H+ [cytosol] + L-Phenylalanine [cytosol] + Phosphate [cytosol]
   Genes: MPMADM_05255

8. L-serine transport via ABC system
   ATP [cytosol] + H2O [cytosol] + L-Serine [extracellular space] → ADP [cytosol] + H+ [cytosol] + Phosphate [cytosol] + L-Serine [cytosol]
   Genes: MPMADM_05255

9. L-threonine transport via ABC system
   ATP [cytosol] + H2O [cytosol] + L-Threonine [extracellular space] → ADP [cytosol] + H+ [cytosol] + Phosphate [cytosol] + L-Threonine [cytosol]
   Genes: MPMADM_05255 or (MPMADM_02796 and MPMADM_02798 and MPMADM_02799)

10. TRPabc
   ATP [cytosol] + H2O [cytosol] + L-Tryptophan [extracellular space] → ADP [cytosol] + H+ [cytosol] + Phosphate [cytosol] + L-Tryptophan [cytosol]
   Genes: MPMADM_05255

11. TYRabc
   ATP [cytosol] + H2O [cytosol] + L-Tyrosine [extracellular space] → ADP [cytosol] + H+ [cytosol] + Phosphate [cytosol] + L-Tyrosine [cytosol]
   Genes: MPMADM_05255